Cardiolipin Biosynthesis CL(a-15:0/a-17:0/i-20:0/22:0) (PW372664)

Organism: Homo sapiens
Category: Metabolic

Description:
Cardiolipin (CL) is an important component of the inner mitochondrial membrane where it constitutes about 20% of the total lipid composition. It is essential for the optimal function of numerous enzymes that are involved in mitochondrial energy metabolism (Wikipedia). Cardiolipin biosynthesis occurs mainly in the mitochondria, but there also exists an alternative synthesis route for CDP-diacylglycerol that takes place in the endoplasmic reticulum. This second route may supplement this pathway. All membrane-localized enzymes are coloured dark green in the image. First, dihydroxyacetone phosphate (or glycerone phosphate) from glycolysis is used by the cytosolic enzyme glycerol-3-phosphate dehydrogenase [NAD(+)] to synthesize sn-glycerol 3-phosphate. Second, the mitochondrial outer membrane enzyme glycerol-3-phosphate acyltransferase esterifies an acyl-group to the sn-1 position of sn-glycerol 3-phosphate to form 1-acyl-sn-glycerol 3-phosphate (lysophosphatidic acid or LPA). Third, the enzyme 1-acyl-sn-glycerol-3-phosphate acyltransferase converts LPA into phosphatidic acid (PA or 1,2-diacyl-sn-glycerol 3-phosphate) by esterifying an acyl-group to the sn-2 position of the glycerol backbone. PA is then transferred to the inner mitochondrial membrane to continue cardiolipin synthesis. Fourth, magnesium-dependent phosphatidate cytidylyltransferase catalyzes the conversion of PA into CDP-diacylglycerol. Fifth, CDP-diacylglycerol--glycerol-3-phosphate 3-phosphatidyltransferase synthesizes phosphatidylglycerophosphate (PGP). Sixth, phosphatidylglycerophosphatase and protein-tyrosine phosphatase dephosphorylates PGP to form phosphatidylglycerol (PG). Last, cardiolipin synthase catalyzes the synthesis of cardiolipin by transferring a phosphatidyl group from a second CDP-diacylglycerol to PG. It requires a divalent metal cation cofactor.

Proteins:
Glycerol-3-phosphate dehydrogenase [NAD(+)], cytoplasmic (GPD1, P21695); 1-Acyl-sn-glycerol-3-phosphate acyltransferase epsilon (AGPAT5, Q9NUQ2); Phosphatidate cytidylyltransferase 2 (CDS2, O95674); CDP-diacylglycerol--glycerol-3-phosphate 3-phosphatidyltransferase, mitochondrial (PGS1, Q32NB8); Phosphatidylglycerophosphatase and protein-tyrosine phosphatase 1 (PTPMT1, Q8WUK0); Cardiolipin synthase (CRLS1, Q9UJA2); Glycerol-3-phosphate acyltransferase

Genes in the diagram:
GPAM

Metabolites:
Anteisoheptadecanoyl-CoA; Anteisopentadecanoyl-CoA; CDP-DG(a-15:0/a-17:0); Coenzyme A; Cytidine monophosphate; Cytidine triphosphate; Dihydroxyacetone phosphate; Glycerol 3-phosphate; Hydrogen Ion; NAD; NADH; PG(16:0/16:0); Phosphate; Pyrophosphate; Water

Reactions among these elements:
1. Dihydroxyacetone phosphate + NADH => Glycerol 3-phosphate + NAD; catalyst: Glycerol-3-phosphate dehydrogenase [NAD(+)], cytoplasmic (GPD1)

References:
PMID 16678169, PMID 21173190, PMID 22409430, PMID 16460752